Cardiolipin Biosynthesis CL(12:0/13:0/i-20:0/21:0) (PW266075)

Organism: Mus musculus
Category: Metabolic
Propagated by homology from PW191583

Description:
Cardiolipin (CL) is an important component of the inner mitochondrial membrane where it constitutes about 20% of the total lipid composition. It is essential for the optimal function of numerous enzymes that are involved in mitochondrial energy metabolism (Wikipedia). Cardiolipin biosynthesis occurs mainly in the mitochondria, but there also exists an alternative synthesis route for CDP-diacylglycerol that takes place in the endoplasmic reticulum. This second route may supplement this pathway. All membrane-localized enzymes are coloured dark green in the image. First, dihydroxyacetone phosphate (or glycerone phosphate) from glycolysis is used by the cytosolic enzyme glycerol-3-phosphate dehydrogenase [NAD(+)] to synthesize sn-glycerol 3-phosphate. Second, the mitochondrial outer membrane enzyme glycerol-3-phosphate acyltransferase esterifies an acyl-group to the sn-1 position of sn-glycerol 3-phosphate to form 1-acyl-sn-glycerol 3-phosphate (lysophosphatidic acid or LPA). Third, the enzyme 1-acyl-sn-glycerol-3-phosphate acyltransferase converts LPA into phosphatidic acid (PA or 1,2-diacyl-sn-glycerol 3-phosphate) by esterifying an acyl-group to the sn-2 position of the glycerol backbone. PA is then transferred to the inner mitochondrial membrane to continue cardiolipin synthesis. Fourth, magnesium-dependent phosphatidate cytidylyltransferase catalyzes the conversion of PA into CDP-diacylglycerol. Fifth, CDP-diacylglycerol--glycerol-3-phosphate 3-phosphatidyltransferase synthesizes phosphatidylglycerophosphate (PGP). Sixth, phosphatidylglycerophosphatase and protein-tyrosine phosphatase dephosphorylates PGP to form phosphatidylglycerol (PG). Last, cardiolipin synthase catalyzes the synthesis of cardiolipin by transferring a phosphatidyl group from a second CDP-diacylglycerol to PG. It requires a divalent metal cation cofactor.